KBase model GCF_000242895.2: Citrate cycle (TCA cycle)
Organism: Bacillus sp. 1NLA3E
8 reactions and 9 genes.
The model file names no subsystems; reactions are grouped by the subsystem or pathway that their identifiers have in BiGG, VMH, KEGG or MetaCyc, so a group may be only a fragment of its pathway.

1. (S)-malate:NAD+ oxidoreductase, EC 1.1.1.299, 1.1.1.37
   NAD + L-Malate <-> NADH + Oxaloacetate + H+  (cytosol)
   Genes: B1NLA3E_RS17770

2. acetyl-CoA:oxaloacetate C-acetyltransferase (thioester-hydrolysing), EC 2.3.3.1, 2.3.3.16, 2.3.3.3
   H2O + Acetyl-CoA + Oxaloacetate -> CoA + H+ + Citrate  (cytosol)
   Genes: B1NLA3E_RS17780

3. citrate hydro-lyase (cis-aconitate-forming), EC 4.2.1.3, 4.2.1.4
   Citrate <-> H2O + cis-Aconitate  (cytosol)
   Genes: B1NLA3E_RS11120

4. isocitrate hydro-lyase (cis-aconitate-forming), EC 4.2.1.3
   Isocitrate <-> H2O + cis-Aconitate  (cytosol)
   Genes: B1NLA3E_RS11120

5. Succinate:CoA ligase (ADP-forming), EC 6.2.1.5
   ATP + CoA + Succinate <-> ADP + Phosphate + Succinyl-CoA  (cytosol)
   Genes: B1NLA3E_RS06945 and B1NLA3E_RS06940

6. (S)-malate hydro-lyase (fumarate-forming), EC 4.2.1.2
   L-Malate <-> H2O + Fumarate  (cytosol)
   Genes: B1NLA3E_RS02650 and B1NLA3E_RS21055 and B1NLA3E_RS21050

7. Isocitrate:NADP+ oxidoreductase (decarboxylating), EC 1.1.1.42
   NADP + Isocitrate <-> NADPH + H+ + Oxalosuccinate  (cytosol)
   Genes: B1NLA3E_RS17775

8. oxalosuccinate carboxy-lyase (2-oxoglutarate-forming), EC 1.1.1.42, 4.1.1.-
   H+ + Oxalosuccinate -> CO2 + 2-Oxoglutarate  (cytosol)
   Genes: B1NLA3E_RS17775